# Arginine biosynthesis - Sulfurospirillum sp. hDNRA2
KEGG pathway sulh00220
Organism: Sulfurospirillum sp. hDNRA2 (Prokaryotes > Bacteria > Campylobacterota > Sulfurospirillum)
Projected from a reference pathway through KEGG orthologs, so not all of it need apply to this organism.
Only part of this genome's gene assignments is listed here.
Class: Metabolism > Amino acid metabolism

[Reactions]
- N-Acetyl-L-glutamate 5-phosphate => N-Acetyl-L-glutamate 5-semialdehyde. N-Acetyl-L-glutamate 5-semialdehyde + Orthophosphate + NADP+ <=> N-Acetyl-L-glutamate 5-phosphate + NADPH + H+ (R03443, EC 1.2.1.38). Catalysed by N-acetyl-gamma-glutamyl-phosphate reductase: argC (NL930_12220).
